One subsystem of AGORA2 Bacillus cereus VD107, a genome-scale metabolic model of Bacillus cereus VD107, version 2.01: 4 reactions and 6 genes.

reaction | equation | compartment | EC | gene rule | PMID
D-glycero-D-manno-heptose 1,7-bisphosphate phosphatase | D-Glycero-D-manno-heptose 1,7-bisphosphate + H2O => D-Glycero-D-manno-heptose 1-phosphate + phosphate | cytosol | 3.1.3.82, 3.1.3.83 | IIM_RS06740 | -
heptosyltransferase IV (LPS core synthesis) | ADP-L-glycero-D-manno-heptose + glucosyl-glucosyl-galactosyl-glucosyl-inner core oligosaccharide lipid A => ADP + core oligosaccharide lipid A + H+ | cytosol | 2.4.1.56 | IIM_RS24275 or IIM_RS24250 | -
3-deoxy-manno-octulosonate cytidylyltransferase | CTP + 3-Deoxy-D-manno-2-octulosonate => CMP-3-deoxy-D-manno-octulosonate + Diphosphate | cytosol | 2.7.7.38 | WP_002173091.1 or IIM_RS13565 | -
dTDP-4-dehydrorhamnose reductase, reversible | dTDP-4-dehydro-6-deoxy-L-mannose(2-) + H+ + NADPH <=> dTDP-L-rhamnose + NADP+ | cytosol | 1.1.1.133 | IIM_RS02165 or IIM_RS02165 | -

Subsystem: Lipopolysaccharide biosynthesis